iPP668 (opencobra/m_model_collection): Cholesterol metabolism
Organism: an organism or community that the file does not name
5 reactions.
The model file names no subsystems; reactions are grouped by the subsystem or pathway that their identifiers have in BiGG, VMH, KEGG or MetaCyc, so a group may be only a fragment of its pathway.

reaction | equation | compartment | EC | gene rule | PMID
FRTT: Farnesyltranstransferase | frdp + ipdp => ppi + ggdp | cytoplasm | 2.5.1.29 | - | -
HMGCOAS: Hydroxymethylglutaryl CoA synthase | hmgcoa + h + coa <=> h2o + accoa + aacoa | cytoplasm | 2.3.3.10 | - | -
HMGCOASm: Hydroxymethylglutaryl CoA synthase  mitochondrial | coa + hmgcoa + h <=> aacoa + accoa + h2o | mitochondria | 2.3.3.10 | - | -
LNS14DM: Cytochrome P450 lanosterol 14 alpha demethylase  NADP | 2 h + 3 nadph + 3 o2 + lanost => 4 h2o + 44mctr + for + 3 nadp | cytoplasm | - | - | -
SQLEr: Squalene epoxidase  endoplasmic reticular  NADP | o2 + nadph + sql + h => Ssq23epx + h2o + nadp | endoplasmic reticulum | 1.14.13.132, 1.14.14.17, 1.14.99.7 | - | -